AGORA2 Streptococcus pneumoniae SPN1041: Tryptophan metabolism
Organism: Streptococcus pneumoniae SPN1041
8 reactions and 11 genes.

- chorismate + L-glutamine → anthranilate + L-glutamate + H+ + Pyruvate in the cytosol. anthranilate synthase (EC 4.1.3.27), encoded by 869310.3.611_1.peg or 869310.3.612_2.peg. MetaNetX MNXR32743.
- anthranilate + 5-Phospho-alpha-D-ribose 1-diphosphate → Diphosphate + N-(5-Phospho-D-ribosyl)anthranilate in the cytosol. anthranilate phosphoribosyltransferase (EC 2.4.2.18), encoded by 869310.3.613_5.peg. MetaNetX MNXR68365.
- N-(5-Phospho-D-ribosyl)anthranilate ⇌ 1-(2-Carboxyphenylamino)-1-deoxy-D-ribulose 5-phosphate in the cytosol. phosphoribosylanthranilate isomerase (EC 5.3.1.24), encoded by 869310.3.615_6.peg. MetaNetX MNXR4422.
- 1-(2-Carboxyphenylamino)-1-deoxy-D-ribulose 5-phosphate + H+ → C-(3-Indolyl)-glycerol 3-phosphate + CO2 + H2O in the cytosol. indole-3-glycerol-phosphate synthase (EC 4.1.1.48), encoded by 869310.3.614_9.peg. MetaNetX MNXR3091.
- C-(3-Indolyl)-glycerol 3-phosphate + L-serine → Glyceraldehyde 3-phosphate + H2O + L-tryptophan in the cytosol. tryptophan synthase (indoleglycerol phosphate) (EC 4.2.1.20), encoded by 869310.3.616_11.peg or 869310.3.617_10.peg. MetaNetX MNXR7565.
- C-(3-Indolyl)-glycerol 3-phosphate ⇌ Glyceraldehyde 3-phosphate + Indole in the cytosol. (1S,2R)-1-C-(indol-3-yl)glycerol 3-phosphate (EC 4.2.1.20), encoded by SPN1041_RS03045 and SPN1041_RS03040. MetaNetX MNXR9546.
- Indole + L-serine → H2O + L-tryptophan in the cytosol. tryptophan synthase (indole) (EC 4.2.1.122, 4.2.1.20), encoded by SPN1041_RS03040 and SPN1041_RS03045.
- chorismate + Ammonium → anthranilate + H2O + H+ + Pyruvate in the cytosol. anthranilate synthase 2 (EC 4.1.3.27), encoded by SPN1041_RS03020 and SPN1041_RS03015. MetaNetX MNXR81688.